One subsystem of output_pathwaytools_sf301 (PaulineGHG/aucomana), a genome-scale metabolic model of an organism or community that the file does not name: 4 reactions and 3 genes.

1. ornithine carbamoyltransferase 1
   L-ornithine + carbamoyl phosphate ⇌ H+ + L-citrulline + phosphate  (cytosol)
   Genes: SF4235

2. Ornithine--oxo-glutarate aminotransferase
   L-ornithine + 2-oxoglutarate ⇌ L-glutamate + L-glutamate-5-semialdehyde  (cytosol)
   Genes: SF3114

3. L-glutamate 5-semialdehyde dehydratase (spontaneous)
   H+ + H2O + (S)-1-pyrroline-5-carboxylate ⇌ L-glutamate-5-semialdehyde  (cytosol)

4. pyrroline-5-carboxylate reductase
   (S)-1-pyrroline-5-carboxylate + NAD(P)H + 2 H+ → L-proline + NAD(P)+  (cytosol)
   Genes: SF0322

Genes: SF4235, SF3114, SF0322

Subsystem: PWY-8187